One subsystem of Brevibacterium casei S18 (Tharos-ux/miscoto_tp), a genome-scale metabolic model of Brevibacterium casei S18: 11 reactions and 19 genes.

- H+ + NADH + trans-Hex-2-enoyl-CoA <=> NAD+ + Hexanoyl-CoA (n-C6:0CoA) in the cytosol. acyl-CoA dehydrogenase (hexanoyl-CoA) (EC 1.3.8.1), encoded by g.25726.CDS.2797 or g.25726.CDS.631 or g.25726.CDS.1528.
- NAD+ + (R)-3-hydroxybutyrate <=> H+ + NADH + acetoacetate in the cytosol. (R)-3-Hydroxybutanoate:NAD+ oxidoreductase (EC 1.1.1.30), encoded by g.25726.CDS.1784 or g.25726.CDS.2482.
- H+ + FAD + glutaryl-CoA(5-) => FADH2 + crotonoyl-CoA(4-) + CO2 in the cytosol. glutaryl-CoA dehydrogenase (EC 1.3.8.6), encoded by g.25726.CDS.1485.
- H+ + NADH + crotonoyl-CoA(4-) <=> NAD+ + Butanoyl-CoA in the cytosol. acyl-CoA dehydrogenase (butanoyl-CoA) (EC 1.3.8.1), encoded by g.25726.CDS.631 or g.25726.CDS.2797 or g.25726.CDS.1528 or g.25726.CDS.1079 or g.25726.CDS.408.
- FAD + Butanoyl-CoA => FADH2 + crotonoyl-CoA(4-) in the cytosol. acyl-CoA dehydrogenase (butanoyl-CoA), encoded by g.25726.CDS.3091.
- Hydroxymethylglutaryl-CoA => Acetyl-CoA + acetoacetate in the cytosol. Hydroxymethylglutaryl-CoA lyase (EC 4.1.3.4), encoded by g.25726.CDS.2309 or g.25726.CDS.3016 or g.25726.CDS.2847.
- NAD+ + D-Malate => NADH + CO2 + pyruvate in the cytosol. malate decarboxylating oxidoreductase (decarboxylating) (EC 1.1.1.83), encoded by g.25726.CDS.2106 and g.25726.CDS.2106.
- H+ + NADPH + Acetoacetyl-CoA => NADP+ + (S)-3-hydroxybutanoyl-CoA(4-) in the cytosol. acetoacetyl-CoA reductase reversible, encoded by g.25726.CDS.296 or g.25726.CDS.2769 or g.25726.CDS.296 or g.25726.CDS.2769.
- (S)-3-hydroxybutanoyl-CoA(4-) <=> (R)-3-hydroxybutanoyl-CoA(4-) in the cytosol. (S)-3-Hydroxybutanoyl-coa[c] 3-epimerase (EC 5.1.2.3), encoded by g.25726.CDS.3059 or g.25726.CDS.3059.
- H2O + NAD+ + Succinic semialdehyde <=> 2 H+ + NADH + Succinate in the cytosol. succinate-semialdehyde dehydrogenase (NAD), reversible (EC 1.2.1.16, 1.2.1.24), encoded by g.25726.CDS.3116 or g.25726.CDS.2143 or g.25726.CDS.33.
- H2O + NADP+ + Succinic semialdehyde <=> 2 H+ + NADPH + Succinate in the cytosol. succinate-semialdehyde dehydrogenase (NADP), reversible (EC 1.2.1.16), encoded by g.25726.CDS.33.

Subsystem: Butanoate metabolism